# Amino sugar and nucleotide sugar metabolism - Cupriavidus sp. ISTL7
KEGG pathway cupr00520
Organism: Cupriavidus sp. ISTL7 (Prokaryotes > Bacteria > Betaproteobacteria > Cupriavidus)
The steps and any description are KEGG's general ones. This genome's genes are matched to them by orthology.
Only part of this genome's gene assignments is listed here.
Class: Metabolism > Glycan biosynthesis and metabolism

[GDP-Man biosynthesis, Fru-6P => GDP-Man (module M01000, complete in this genome)]
1. D-Fructose 6-phosphate <=> D-Mannose 6-phosphate. D-Mannose 6-phosphate <=> D-Fructose 6-phosphate (R00772, EC 5.3.1.8). Catalysed by mannose-1-phosphate guanylyltransferase / mannose-6-phosphate isomerase: IC580_02645, IC580_15315.
2. D-Mannose 6-phosphate <=> D-Mannose 1-phosphate (R01818, EC 5.4.2.8). Catalysed by phosphomannomutase / phosphoglucomutase: IC580_02780.
3. D-Mannose 1-phosphate <=> GDP-mannose. GTP + D-Mannose 1-phosphate <=> Diphosphate + GDP-mannose (R00885, EC 2.7.7.13). Catalysed by mannose-1-phosphate guanylyltransferase / mannose-6-phosphate isomerase: IC580_02645, IC580_15315.

[UDP-MurNAc biosynthesis, Fru-6P => UDP-MurNAc (module M00995, partly present)]
1. D-Fructose 6-phosphate => D-Glucosamine 6-phosphate. Reaction R00768.
2. D-Glucosamine 6-phosphate <=> alpha-D-Glucosamine 1-phosphate. alpha-D-Glucosamine 1-phosphate <=> D-Glucosamine 6-phosphate (R02060, EC 5.4.2.10). Catalysed by phosphoglucosamine mutase: glmM (IC580_09190).
3. alpha-D-Glucosamine 1-phosphate => N-Acetyl-alpha-D-glucosamine 1-phosphate. Acetyl-CoA + alpha-D-Glucosamine 1-phosphate <=> CoA + N-Acetyl-alpha-D-glucosamine 1-phosphate (R05332, EC 2.3.1.157). Catalysed by bifunctional UDP-N-acetylglucosamine pyrophosphorylase / glucosamine-1-phosphate N-acetyltransferase: glmU (IC580_00955).
4. N-Acetyl-alpha-D-glucosamine 1-phosphate => UDP-N-acetyl-alpha-D-glucosamine. UTP + N-Acetyl-alpha-D-glucosamine 1-phosphate <=> Diphosphate + UDP-N-acetyl-alpha-D-glucosamine (R00416, EC 2.7.7.23). Catalysed by bifunctional UDP-N-acetylglucosamine pyrophosphorylase / glucosamine-1-phosphate N-acetyltransferase: glmU.
5. UDP-N-acetyl-alpha-D-glucosamine => UDP-N-acetyl-3-(1-carboxyvinyl)-D-glucosamine. Reaction R00660.
6. UDP-N-acetyl-3-(1-carboxyvinyl)-D-glucosamine => UDP-N-acetylmuramate. UDP-N-acetylmuramate + NAD+ <=> UDP-N-acetyl-3-(1-carboxyvinyl)-D-glucosamine + NADH + H+ (R03191, EC 1.3.1.98). Catalysed by UDP-N-acetylmuramate dehydrogenase: murB (IC580_11785). Alternatively: UDP-N-acetylmuramate + NADP+ <=> UDP-N-acetyl-3-(1-carboxyvinyl)-D-glucosamine + NADPH + H+ (R03192, EC 1.3.1.98). Catalysed by UDP-N-acetylmuramate dehydrogenase: murB.

[UDP-Glc biosynthesis, Glc => UDP-Glc (module M00549, partly present)]
1. alpha-D-Glucose => alpha-D-Glucose 6-phosphate. Reaction R01786 or R02189.
2. alpha-D-Glucose 6-phosphate <=> D-Glucose 1-phosphate. D-Glucose 1-phosphate <=> alpha-D-Glucose 6-phosphate (R00959, EC 5.4.2.2). Catalysed by phosphomannomutase / phosphoglucomutase: IC580_02780.
3. D-Glucose 1-phosphate <=> UDP-glucose. UTP + D-Glucose 1-phosphate <=> Diphosphate + UDP-glucose (R00289, EC 2.7.7.9). Catalysed by UTP--glucose-1-phosphate uridylyltransferase: galU (IC580_10365).

[Further reactions]
* N-Acetylmuramic acid 6-phosphate => N-Acetylmuramate. N-Acetylmuramic acid 6-phosphate + H2O <=> N-Acetylmuramate + Orthophosphate (R11785, EC 3.1.3.105). Catalysed by N-acetyl-D-muramate 6-phosphate phosphatase: gph (IC580_03560).
* UDP-N-acetyl-alpha-D-glucosamine <=> UDP-N-acetyl-D-mannosamine (R00420, EC 5.1.3.14). Catalysed by UDP-N-acetylglucosamine 2-epimerase (non-hydrolysing): wecB (IC580_02670).
* Chitobiose => N-Acetyl-D-glucosamine. Chitobiose + H2O <=> 2 N-Acetyl-D-glucosamine (R00022, EC 3.2.1.52). Catalysed by beta-N-acetylhexosaminidase: nagZ (IC580_09640).
* D-Glucose 1-phosphate => dTDP-glucose. dTTP + D-Glucose 1-phosphate <=> Diphosphate + dTDP-glucose (R02328, EC 2.7.7.24). Catalysed by glucose-1-phosphate thymidylyltransferase: rfbA (IC580_02635).
* D-Mannose => D-Mannose 6-phosphate. Protein N(pi)-phospho-L-histidine + D-Mannose <=> Protein histidine + D-Mannose 6-phosphate (R02630, EC 2.7.1.191). Catalysed by mannose PTS system EIIA component: IC580_01365.

[Modules complete in this genome]
* UDP-MurNAc biosynthesis, anhMurNAc => UDP-MurNAc (M00996)
* GDP-Man biosynthesis, Fru-6P => GDP-Man (M01000)
